A KEGG organism pathway
Organism: Flaviramulus sp. BrNp1-15 (Prokaryotes > Bacteria > Bacteroidota > Flaviramulus)
Derived from the reference map by orthology, which does not show that the pathway is active here.

Reaction sequence 1:
1. Acetyl-CoA + Oxaloacetate <=> Citrate. Citrate + CoA <=> Acetyl-CoA + H2O + Oxaloacetate (R00351, EC 2.3.3.1). Catalysed by citrate synthase: MBM09_04570.
2. Citrate => Isocitrate. Citrate <=> cis-Aconitate + H2O (R01325, EC 4.2.1.3). Catalysed by aconitate hydratase: MBM09_06645. Then: Isocitrate <=> cis-Aconitate + H2O (R01900, EC 4.2.1.3). Catalysed by aconitate hydratase: MBM09_06645. Alternatively: Citrate <=> Isocitrate (R01324, EC 4.2.1.3). Catalysed by aconitate hydratase: MBM09_06645.
3. Isocitrate => 2-Oxoglutarate. Isocitrate + NADP+ <=> Oxalosuccinate + NADPH + H+ (R01899, EC 1.1.1.42). Catalysed by isocitrate dehydrogenase: MBM09_12075. Then: Oxalosuccinate <=> 2-Oxoglutarate + CO2 (R00268, EC 1.1.1.42). Catalysed by isocitrate dehydrogenase: MBM09_12075. Alternatively: Isocitrate + NADP+ <=> 2-Oxoglutarate + CO2 + NADPH + H+ (R00267, EC 1.1.1.42). Catalysed by isocitrate dehydrogenase: MBM09_12075.
4. 2-Oxoglutarate + Enzyme N6-(lipoyl)lysine => [Dihydrolipoyllysine-residue succinyltransferase] S-succinyldihydrolipoyllysine. 2-Oxoglutarate + Thiamin diphosphate <=> 3-Carboxy-1-hydroxypropyl-ThPP + CO2 (R00621, EC 1.2.4.2). Catalysed by 2-oxoglutarate dehydrogenase E1 component: MBM09_00490. Then: 3-Carboxy-1-hydroxypropyl-ThPP + Enzyme N6-(lipoyl)lysine <=> [Dihydrolipoyllysine-residue succinyltransferase] S-succinyldihydrolipoyllysine + Thiamin diphosphate (R03316, EC 1.2.4.2). Catalysed by 2-oxoglutarate dehydrogenase E1 component: MBM09_00490. Alternatively: 2-Oxoglutarate + Enzyme N6-(lipoyl)lysine <=> [Dihydrolipoyllysine-residue succinyltransferase] S-succinyldihydrolipoyllysine + CO2 (R01700, EC 1.2.4.2). Catalysed by 2-oxoglutarate dehydrogenase E1 component: MBM09_00490.
5. [Dihydrolipoyllysine-residue succinyltransferase] S-succinyldihydrolipoyllysine => Succinyl-CoA + Enzyme N6-(dihydrolipoyl)lysine. Succinyl-CoA + Enzyme N6-(dihydrolipoyl)lysine <=> CoA + [Dihydrolipoyllysine-residue succinyltransferase] S-succinyldihydrolipoyllysine (R02570, EC 2.3.1.61). Catalysed by 2-oxoglutarate dehydrogenase E2 component (dihydrolipoamide succinyltransferase): odhB (MBM09_00485), MBM09_05920.
6. Enzyme N6-(dihydrolipoyl)lysine => Enzyme N6-(lipoyl)lysine. Enzyme N6-(dihydrolipoyl)lysine + NAD+ <=> Enzyme N6-(lipoyl)lysine + NADH + H+ (R07618, EC 1.8.1.4). Catalysed by dihydrolipoyl dehydrogenase: lpdA (MBM09_07665), lpdA (MBM09_11415).
Alternative to steps 4-5: 2-Oxoglutarate <=> Succinyl-CoA. 2 Reduced ferredoxin + Succinyl-CoA + CO2 + 2 H+ <=> 2 Oxidized ferredoxin + 2-Oxoglutarate + CoA (R01197, EC 1.2.7.11, 1.2.7.3). Catalysed by 2-oxoglutarate/2-oxoacid ferredoxin oxidoreductase subunit alpha: MBM09_03545; 2-oxoglutarate/2-oxoacid ferredoxin oxidoreductase subunit beta: MBM09_03550.
7. Succinyl-CoA <=> Succinate. ATP + Succinate + CoA <=> ADP + Orthophosphate + Succinyl-CoA (R00405, EC 6.2.1.5). Catalysed by succinyl-CoA synthetase alpha subunit: sucD (MBM09_09970); succinyl-CoA synthetase beta subunit: sucC (MBM09_12445).
8. Succinate <=> Fumarate. Quinone + Succinate <=> Hydroquinone + Fumarate (R02164, EC 1.3.5.1). Catalysed by succinate dehydrogenase flavoprotein subunit: MBM09_03075; succinate dehydrogenase iron-sulfur subunit: MBM09_03080; succinate dehydrogenase cytochrome b subunit: MBM09_03070.
9. Fumarate <=> (S)-Malate. (S)-Malate <=> Fumarate + H2O (R01082, EC 4.2.1.2). Catalysed by fumarate hydratase, class II: fumC (MBM09_10395).
10. (S)-Malate => Oxaloacetate. (S)-Malate + NAD+ <=> Oxaloacetate + NADH + H+ (R00342, EC 1.1.1.37). Catalysed by malate dehydrogenase: mdh (MBM09_04740). Alternatively: (S)-Malate + Quinone <=> Oxaloacetate + Hydroquinone (R00361, EC 1.1.5.4). Catalysed by malate dehydrogenase (quinone): mqo (MBM09_11105).

Reaction sequence 2:
1. Glycerone phosphate <=> D-Glyceraldehyde 3-phosphate. D-Glyceraldehyde 3-phosphate <=> Glycerone phosphate (R01015, EC 5.3.1.1). Catalysed by triosephosphate isomerase (TIM): tpiA (MBM09_12915).
2. D-Glyceraldehyde 3-phosphate <=> 3-Phospho-D-glyceroyl phosphate. D-Glyceraldehyde 3-phosphate + Orthophosphate + NAD+ <=> 3-Phospho-D-glyceroyl phosphate + NADH + H+ (R01061, EC 1.2.1.12). Catalysed by glyceraldehyde 3-phosphate dehydrogenase (phosphorylating): gap (MBM09_05805), MBM09_06375, gap (MBM09_10895).
3. 3-Phospho-D-glyceroyl phosphate <=> 3-Phospho-D-glycerate. ATP + 3-Phospho-D-glycerate <=> ADP + 3-Phospho-D-glyceroyl phosphate (R01512, EC 2.7.2.3). Catalysed by phosphoglycerate kinase: MBM09_01855.
4. 3-Phospho-D-glycerate <=> 2-Phospho-D-glycerate. 2-Phospho-D-glycerate <=> 3-Phospho-D-glycerate (R01518, EC 5.4.2.12). Catalysed by 2,3-bisphosphoglycerate-independent phosphoglycerate mutase: gpmI (MBM09_05625).
5. 2-Phospho-D-glycerate <=> Phosphoenolpyruvate. 2-Phospho-D-glycerate <=> Phosphoenolpyruvate + H2O (R00658, EC 4.2.1.11). Catalysed by enolase 1/2/3: eno (MBM09_04565).
6. Phosphoenolpyruvate => Pyruvate. ATP + Pyruvate <=> ADP + Phosphoenolpyruvate (R00200, EC 2.7.1.40). Catalysed by pyruvate kinase: pyk (MBM09_01235), MBM09_11725.

Reaction sequence 3:
1. D-Fructose 6-phosphate + D-Glyceraldehyde 3-phosphate <=> D-Erythrose 4-phosphate + D-Xylulose 5-phosphate (R01067, EC 2.2.1.1). Catalysed by transketolase: MBM09_03795.
2. D-Erythrose 4-phosphate + D-Fructose 6-phosphate <=> Sedoheptulose 7-phosphate + D-Glyceraldehyde 3-phosphate. Sedoheptulose 7-phosphate + D-Glyceraldehyde 3-phosphate <=> D-Erythrose 4-phosphate + D-Fructose 6-phosphate (R08575, EC 2.2.1.2). Catalysed by transaldolase: fsa (MBM09_03800).
3. Sedoheptulose 7-phosphate + D-Glyceraldehyde 3-phosphate <=> D-Ribose 5-phosphate + D-Xylulose 5-phosphate (R01641, EC 2.2.1.1). Catalysed by transketolase: MBM09_03795.
4. D-Xylulose 5-phosphate <=> D-Ribulose 5-phosphate. D-Ribulose 5-phosphate <=> D-Xylulose 5-phosphate (R01529, EC 5.1.3.1). Catalysed by ribulose-phosphate 3-epimerase: rpe (MBM09_05370).
5. D-Ribulose 5-phosphate <=> D-Ribose 5-phosphate. D-Ribose 5-phosphate <=> D-Ribulose 5-phosphate (R01056, EC 5.3.1.6). Catalysed by ribose 5-phosphate isomerase B: MBM09_01740.

Reaction sequence 4:
1. Acetyl-CoA + Oxaloacetate <=> Citrate. Reaction R00351 (MBM09_04570), as in step 1 of reaction sequence 1.
2. Citrate => cis-Aconitate. Reaction R01325 (MBM09_06645), as in step 2 of reaction sequence 1.
3. cis-Aconitate => Isocitrate. Reaction R01900 (MBM09_06645), as in step 2 of reaction sequence 1.
4. Isocitrate => Glyoxylate. Isocitrate <=> Succinate + Glyoxylate (R00479, EC 4.1.3.1). Catalysed by isocitrate/methylisocitrate lyase: MBM09_07250.
5. Acetyl-CoA + Glyoxylate <=> (S)-Malate. (S)-Malate + CoA <=> Acetyl-CoA + H2O + Glyoxylate (R00472, EC 2.3.3.9). Catalysed by malate synthase: aceB (MBM09_07245).
6. (S)-Malate <=> Oxaloacetate. Reaction R00342 (mdh), as in step 10 of reaction sequence 1.

Reaction sequence 5:
1. Glycine + Lipoylprotein <=> [Protein]-S8-aminomethyldihydrolipoyllysine + CO2 (R03425, EC 1.4.4.2). Catalysed by glycine cleavage system P protein (glycine dehydrogenase): gcvP (MBM09_04175).
2. [Protein]-S8-aminomethyldihydrolipoyllysine + Tetrahydrofolate <=> Dihydrolipoylprotein + 5,10-Methylenetetrahydrofolate + Ammonia (R04125, EC 2.1.2.10). Catalysed by glycine cleavage system T protein (aminomethyltransferase): gcvT (MBM09_09410).
3. Dihydrolipoylprotein => Lipoylprotein. Dihydrolipoylprotein + NAD+ <=> Lipoylprotein + NADH + H+ (R03815, EC 1.8.1.4). Catalysed by dihydrolipoyl dehydrogenase: lpdA.
4. From the substrate of step 2: Glycine + Tetrahydrofolate => Ammonia + 5,10-Methylenetetrahydrofolate. Glycine + Tetrahydrofolate + NAD+ <=> 5,10-Methylenetetrahydrofolate + Ammonia + CO2 + NADH + H+ (R01221, EC 1.4.1.27). Catalysed by glycine cleavage system P protein (glycine dehydrogenase): gcvP; dihydrolipoyl dehydrogenase: lpdA; glycine cleavage system T protein (aminomethyltransferase): gcvT; glycine cleavage system H protein: gcvH (MBM09_00185).

Reaction sequence 6:
1. 3-Phospho-D-glycerate => 3-Phosphonooxypyruvate. 3-Phospho-D-glycerate + NAD+ <=> 3-Phosphonooxypyruvate + NADH + H+ (R01513, EC 1.1.1.95). Catalysed by D-3-phosphoglycerate dehydrogenase / 2-oxoglutarate reductase: MBM09_00905, MBM09_11745.
2. 3-Phosphonooxypyruvate => O-Phospho-L-serine. O-Phospho-L-serine + 2-Oxoglutarate <=> 3-Phosphonooxypyruvate + L-Glutamate (R04173, EC 2.6.1.52). Catalysed by phosphoserine aminotransferase: serC (MBM09_11740).
3. O-Phospho-L-serine => L-Serine. O-Phospho-L-serine + H2O <=> L-Serine + Orthophosphate (R00582, EC 3.1.3.3). Catalysed by phosphoserine phosphatase: serB (MBM09_10830).

Reaction sequence 7:
1. Pyruvate + Thiamin diphosphate => 2-(alpha-Hydroxyethyl)thiamine diphosphate. Pyruvate + Thiamin diphosphate <=> 2-(alpha-Hydroxyethyl)thiamine diphosphate + CO2 (R00014, EC 1.2.4.1). Catalysed by pyruvate dehydrogenase E1 component subunit alpha: pdhA (MBM09_04075); pyruvate dehydrogenase E1 component subunit beta: MBM09_15700.
2. 2-(alpha-Hydroxyethyl)thiamine diphosphate + Enzyme N6-(lipoyl)lysine <=> [Dihydrolipoyllysine-residue acetyltransferase] S-acetyldihydrolipoyllysine + Thiamin diphosphate (R03270, EC 1.2.4.1). Catalysed by pyruvate dehydrogenase E1 component subunit alpha: pdhA; pyruvate dehydrogenase E1 component subunit beta: MBM09_15700.
3. [Dihydrolipoyllysine-residue acetyltransferase] S-acetyldihydrolipoyllysine => Acetyl-CoA + Enzyme N6-(dihydrolipoyl)lysine. Acetyl-CoA + Enzyme N6-(dihydrolipoyl)lysine <=> CoA + [Dihydrolipoyllysine-residue acetyltransferase] S-acetyldihydrolipoyllysine (R02569, EC 2.3.1.12). Catalysed by pyruvate dehydrogenase E2 component (dihydrolipoyllysine-residue acetyltransferase): MBM09_04080.
Alternative to steps 1-3: Pyruvate => Acetyl-CoA. Pyruvate + CoA + NAD+ <=> Acetyl-CoA + CO2 + NADH + H+ (R00209, EC 1.2.1.104). Catalysed by pyruvate dehydrogenase E1 component subunit alpha: pdhA; pyruvate dehydrogenase E1 component subunit beta: MBM09_15700; dihydrolipoyl dehydrogenase: lpdA; pyruvate dehydrogenase E2 component (dihydrolipoyllysine-residue acetyltransferase): MBM09_04080. Alternatively: 2 Reduced ferredoxin + Acetyl-CoA + CO2 + 2 H+ <=> 2 Oxidized ferredoxin + Pyruvate + CoA (R01196, EC 1.2.7.1, 1.2.7.11). Catalysed by 2-oxoglutarate/2-oxoacid ferredoxin oxidoreductase subunit alpha: MBM09_03545; 2-oxoglutarate/2-oxoacid ferredoxin oxidoreductase subunit beta: MBM09_03550; pyruvate-ferredoxin/flavodoxin oxidoreductase: nifJ (MBM09_03535). Alternatively: Pyruvate + CoA + Oxidized flavodoxin <=> Acetyl-CoA + CO2 + Reduced flavodoxin (R10866, EC 1.2.8.1). Catalysed by pyruvate-ferredoxin/flavodoxin oxidoreductase: nifJ.
4. Enzyme N6-(dihydrolipoyl)lysine => Enzyme N6-(lipoyl)lysine. Reaction R07618 (lpdA), as in step 6 of reaction sequence 1.

Reaction sequence 8:
1. Acetyl-CoA <=> Acetyl phosphate. Acetyl-CoA + Orthophosphate <=> CoA + Acetyl phosphate (R00230, EC 2.3.1.8). Catalysed by phosphate acetyltransferase: pta (MBM09_15335).
2. Acetyl phosphate <=> Acetate. ATP + Acetate <=> ADP + Acetyl phosphate (R00315, EC 2.7.2.1). Catalysed by acetate kinase: MBM09_15340.

Reaction sequence 9:
1. (S)-Malate <=> Pyruvate + CO2. (S)-Malate + NADP+ <=> Pyruvate + CO2 + NADPH + H+ (R00216, EC 1.1.1.40). Catalysed by malate dehydrogenase (oxaloacetate-decarboxylating)(NADP+): MBM09_00200.
2. Pyruvate => Phosphoenolpyruvate. ATP + Pyruvate + Orthophosphate <=> AMP + Phosphoenolpyruvate + Diphosphate (R00206, EC 2.7.9.1). Catalysed by pyruvate, orthophosphate dikinase: ppdK (MBM09_13325).

Reaction sequence 10 (genes listed for only part of it):
1. Acetyl-CoA <=> Pyruvate. Reaction R01196 (MBM09_03545, MBM09_03550, nifJ), as in the alternative to steps 1-3 of reaction sequence 7. Alternatively: Reaction R10866 (nifJ), as in the alternative to steps 1-3 of reaction sequence 7.
2. Pyruvate => Phosphoenolpyruvate. ATP + Pyruvate + H2O <=> AMP + Phosphoenolpyruvate + Orthophosphate (R00199, EC 2.7.9.2). Catalysed by pyruvate, water dikinase: MBM09_07330. Alternatively: Reaction R00206 (ppdK), as in step 2 of reaction sequence 9.
3. Phosphoenolpyruvate => Oxaloacetate. Orthophosphate + Oxaloacetate <=> H2O + Phosphoenolpyruvate + CO2 (R00345, EC 4.1.1.31). Catalysed by phosphoenolpyruvate carboxylase: MBM09_00785.
4. Oxaloacetate <=> (S)-Malate. Reaction R00342 (mdh), as in step 10 of reaction sequence 1.
5. (S)-Malate <=> Fumarate. Reaction R01082 (fumC), as in step 9 of reaction sequence 1.
6. Fumarate <=> Succinate. Reaction R02164 (MBM09_03075, MBM09_03080, MBM09_03070), as in step 8 of reaction sequence 1.
7. Succinate <=> Succinyl-CoA. Reaction R00405 (sucD, sucC), as in step 7 of reaction sequence 1.
8. Succinyl-CoA <=> 2-Oxoglutarate. Reaction R01197 (MBM09_03545, MBM09_03550), as in the alternative to steps 4-5 of reaction sequence 1.
9. 2-Oxoglutarate <=> Isocitrate. Reaction R00267 (MBM09_12075), as in step 3 of reaction sequence 1.
10. Isocitrate => cis-Aconitate. Reaction R01900 (MBM09_06645), as in step 2 of reaction sequence 1.
11. cis-Aconitate => Citrate. Reaction R01325 (MBM09_06645), as in step 2 of reaction sequence 1.
12. Citrate => (3S)-Citryl-CoA. Reaction R01322. No gene is listed for this step.
13. (3S)-Citryl-CoA => Oxaloacetate + Acetyl-CoA. Reaction R00354. No gene is listed for this step.

Reaction sequence 11 (genes listed for only part of it):
1. CO2 + D-Ribulose 1,5-bisphosphate => 3-Phospho-D-glycerate. Reaction R00024. No gene is listed for this step.
2. 3-Phospho-D-glycerate <=> 3-Phospho-D-glyceroyl phosphate. Reaction R01512 (MBM09_01855), as in step 3 of reaction sequence 2.
3. 3-Phospho-D-glyceroyl phosphate <=> D-Glyceraldehyde 3-phosphate. Reaction R01061 (gap, MBM09_06375), as in step 2 of reaction sequence 2.
4. D-Glyceraldehyde 3-phosphate <=> Glycerone phosphate. Reaction R01015 (tpiA), as in step 1 of reaction sequence 2.
5. D-Glyceraldehyde 3-phosphate + Glycerone phosphate <=> D-Fructose 1,6-bisphosphate. D-Fructose 1,6-bisphosphate <=> Glycerone phosphate + D-Glyceraldehyde 3-phosphate (R01068, EC 4.1.2.13). Catalysed by fructose-bisphosphate aldolase, class II: fbaA (MBM09_05410).
6. D-Fructose 1,6-bisphosphate => D-Fructose 6-phosphate. D-Fructose 1,6-bisphosphate + H2O <=> D-Fructose 6-phosphate + Orthophosphate (R00762, EC 3.1.3.11). Catalysed by fructose-1,6-bisphosphatase I: fbp (MBM09_00835).
7. D-Fructose 6-phosphate + D-Glyceraldehyde 3-phosphate <=> D-Erythrose 4-phosphate + D-Xylulose 5-phosphate. Reaction R01067 (MBM09_03795), as in step 1 of reaction sequence 3.
8. D-Erythrose 4-phosphate + Glycerone phosphate => Sedoheptulose 1,7-bisphosphate. Sedoheptulose 1,7-bisphosphate <=> Glycerone phosphate + D-Erythrose 4-phosphate (R01829, EC 4.1.2.13). Catalysed by fructose-bisphosphate aldolase, class II: fbaA.
9. From the product of step 7: D-Erythrose 4-phosphate + D-Fructose 6-phosphate <=> Sedoheptulose 7-phosphate + D-Glyceraldehyde 3-phosphate. Reaction R08575 (fsa), as in step 2 of reaction sequence 3.
10. From the product of step 8: Sedoheptulose 1,7-bisphosphate => Sedoheptulose 7-phosphate. Reaction R01845. No gene is listed for this step.
11. Sedoheptulose 7-phosphate + D-Glyceraldehyde 3-phosphate <=> D-Ribose 5-phosphate + D-Xylulose 5-phosphate. Reaction R01641 (MBM09_03795), as in step 3 of reaction sequence 3.
12. D-Ribose 5-phosphate <=> D-Ribulose 5-phosphate. Reaction R01056 (MBM09_01740), as in step 5 of reaction sequence 3.
13. From the product of step 11: D-Xylulose 5-phosphate <=> D-Ribulose 5-phosphate. Reaction R01529 (rpe), as in step 4 of reaction sequence 3.
14. D-Ribulose 5-phosphate => D-Ribulose 1,5-bisphosphate. Reaction R01523. No gene is listed for this step.

Reaction sequence 12 (genes listed for only part of it):
1. alpha-D-Glucose => alpha-D-Glucose 6-phosphate. Reaction R01786 or R02189 or R09085. No gene is listed for this step.
2. alpha-D-Glucose 6-phosphate <=> D-Fructose 6-phosphate (R13199, EC 5.3.1.9). Catalysed by glucose-6-phosphate isomerase: pgi (MBM09_02885).
3. D-Fructose 6-phosphate => D-Fructose 1,6-bisphosphate. ATP + D-Fructose 6-phosphate <=> ADP + D-Fructose 1,6-bisphosphate (R00756, EC 2.7.1.11). Catalysed by 6-phosphofructokinase 1: pfkA (MBM09_10900); 6-phosphofructokinase 2: MBM09_09660.
4. D-Fructose 1,6-bisphosphate <=> Glycerone phosphate + D-Glyceraldehyde 3-phosphate. Reaction R01068 (fbaA), as in step 5 of reaction sequence 11.
5. Glycerone phosphate <=> D-Glyceraldehyde 3-phosphate. Reaction R01015 (tpiA), as in step 1 of reaction sequence 2.
6. D-Glyceraldehyde 3-phosphate <=> 3-Phospho-D-glyceroyl phosphate. Reaction R01061 (gap, MBM09_06375), as in step 2 of reaction sequence 2.
7. 3-Phospho-D-glyceroyl phosphate <=> 3-Phospho-D-glycerate. Reaction R01512 (MBM09_01855), as in step 3 of reaction sequence 2.
8. 3-Phospho-D-glycerate <=> 2-Phospho-D-glycerate. Reaction R01518 (gpmI), as in step 4 of reaction sequence 2.
9. 2-Phospho-D-glycerate <=> Phosphoenolpyruvate. Reaction R00658 (eno), as in step 5 of reaction sequence 2.
10. Phosphoenolpyruvate => Pyruvate. Reaction R00200 (pyk, MBM09_11725), as in step 6 of reaction sequence 2.

Reaction sequence 13 (genes listed for only part of it):
1. beta-D-Glucose 6-phosphate => D-Glucono-1,5-lactone 6-phosphate. Reaction R02736 or R10907. No gene is listed for this step.
2. D-Glucono-1,5-lactone 6-phosphate => 6-Phospho-D-gluconate. Reaction R02035. No gene is listed for this step.
3. 6-Phospho-D-gluconate => D-Ribulose 5-phosphate. 6-Phospho-D-gluconate + NADP+ <=> D-Ribulose 5-phosphate + CO2 + NADPH + H+ (R01528, EC 1.1.1.44). Catalysed by 6-phosphogluconate dehydrogenase: gndA (MBM09_06015). Alternatively: 6-Phospho-D-gluconate + NAD+ <=> D-Ribulose 5-phosphate + CO2 + NADH + H+ (R10221, EC 1.1.1.343). Catalysed by 6-phosphogluconate dehydrogenase: gndA.
4. D-Ribulose 5-phosphate <=> D-Xylulose 5-phosphate. Reaction R01529 (rpe), as in step 4 of reaction sequence 3.
5. From the product of step 3: D-Ribulose 5-phosphate <=> D-Ribose 5-phosphate. Reaction R01056 (MBM09_01740), as in step 5 of reaction sequence 3.
6. D-Ribose 5-phosphate + D-Xylulose 5-phosphate <=> Sedoheptulose 7-phosphate + D-Glyceraldehyde 3-phosphate. Reaction R01641 (MBM09_03795), as in step 3 of reaction sequence 3.
7. Sedoheptulose 7-phosphate + D-Glyceraldehyde 3-phosphate <=> D-Erythrose 4-phosphate + D-Fructose 6-phosphate. Reaction R08575 (fsa), as in step 2 of reaction sequence 3.
8. D-Erythrose 4-phosphate + D-Xylulose 5-phosphate <=> D-Fructose 6-phosphate + D-Glyceraldehyde 3-phosphate. Reaction R01067 (MBM09_03795), as in step 1 of reaction sequence 3.
9. D-Fructose 6-phosphate <=> alpha-D-Glucose 6-phosphate. Reaction R13199 (pgi), as in step 2 of reaction sequence 12.
10. alpha-D-Glucose 6-phosphate <=> beta-D-Glucose 6-phosphate (R02739, EC 5.3.1.9). Catalysed by glucose-6-phosphate isomerase: pgi.

Reaction sequence 14 (genes listed for only part of it):
1. D-Gluconic acid => 2-Dehydro-3-deoxy-D-gluconate. Reaction R01538. No gene is listed for this step.
2. 2-Dehydro-3-deoxy-D-gluconate => 2-Dehydro-3-deoxy-6-phospho-D-gluconate. ATP + 2-Dehydro-3-deoxy-D-gluconate <=> ADP + 2-Dehydro-3-deoxy-6-phospho-D-gluconate (R01541, EC 2.7.1.45). Catalysed by 2-dehydro-3-deoxygluconokinase: MBM09_14155.
3. 2-Dehydro-3-deoxy-6-phospho-D-gluconate <=> D-Glyceraldehyde 3-phosphate + Pyruvate (R05605, EC 4.1.2.14). Catalysed by 2-dehydro-3-deoxyphosphogluconate aldolase / (4S)-4-hydroxy-2-oxoglutarate aldolase: MBM09_14150.
4. D-Glyceraldehyde 3-phosphate <=> 3-Phospho-D-glyceroyl phosphate. Reaction R01061 (gap, MBM09_06375), as in step 2 of reaction sequence 2.
5. 3-Phospho-D-glyceroyl phosphate <=> 3-Phospho-D-glycerate. Reaction R01512 (MBM09_01855), as in step 3 of reaction sequence 2.

Reaction sequence 15:
1. Propanoyl-CoA => (S)-Methylmalonyl-CoA. ATP + Propanoyl-CoA + HCO3- <=> ADP + Orthophosphate + (S)-Methylmalonyl-CoA (R01859, EC 6.4.1.3). Catalysed by propionyl-CoA carboxylase beta subunit: MBM09_07350.
2. (S)-Methylmalonyl-CoA => (R)-Methylmalonyl-CoA. (R)-Methylmalonyl-CoA <=> (S)-Methylmalonyl-CoA (R02765, EC 5.1.99.1). Catalysed by methylmalonyl-CoA/ethylmalonyl-CoA epimerase: mce (MBM09_01550).
3. (R)-Methylmalonyl-CoA <=> Succinyl-CoA (R00833, EC 5.4.99.2). Catalysed by methylmalonyl-CoA mutase: scpA (MBM09_04915), MBM09_04925.

Further reactions:
Acetyl-CoA => Malonyl-CoA. ATP + Acetyl-CoA + HCO3- <=> ADP + Orthophosphate + Malonyl-CoA (R00742, EC 6.4.1.2). Catalysed by acetyl-CoA carboxylase, biotin carboxylase subunit: accC (MBM09_01465), accC (MBM09_07355); acetyl-CoA carboxylase carboxyl transferase subunit alpha: MBM09_12215; acetyl-CoA carboxylase carboxyl transferase subunit beta: accD (MBM09_05405); acetyl-CoA carboxylase biotin carboxyl carrier protein: accB (MBM09_01470).
Crotonoyl-CoA <=> (S)-3-Hydroxybutanoyl-CoA. (S)-3-Hydroxybutanoyl-CoA <=> Crotonoyl-CoA + H2O (R03026, EC 4.2.1.150). Catalysed by short-chain-enoyl-CoA hydratase: MBM09_02340.
(S)-3-Hydroxybutanoyl-CoA <=> Acetoacetyl-CoA. (S)-3-Hydroxybutanoyl-CoA + NAD+ <=> Acetoacetyl-CoA + NADH + H+ (R01975, EC 1.1.1.35). Catalysed by 3-hydroxyacyl-CoA dehydrogenase: MBM09_13355.
Acetoacetyl-CoA <=> Acetyl-CoA. 2 Acetyl-CoA <=> CoA + Acetoacetyl-CoA (R00238, EC 2.3.1.9). Catalysed by acetyl-CoA C-acetyltransferase: MBM09_07740.
(2S)-Ethylmalonyl-CoA <=> (2R)-Ethylmalonyl-CoA (R09979, EC 5.1.99.1). Catalysed by methylmalonyl-CoA/ethylmalonyl-CoA epimerase: mce.
Glycine => L-Serine. 5,10-Methylenetetrahydrofolate + Glycine + H2O <=> Tetrahydrofolate + L-Serine (R00945, EC 2.1.2.1). Catalysed by glycine hydroxymethyltransferase: MBM09_11060.
Coenzyme M 7-mercaptoheptanoylthreonine-phosphate heterodisulfide => Coenzyme B + Coenzyme M. Coenzyme M 7-mercaptoheptanoylthreonine-phosphate heterodisulfide + Dihydromethanophenazine <=> Coenzyme B + Coenzyme M + Methanophenazine (R04540, EC 1.8.98.1). Catalysed by heterodisulfide reductase subunit D: MBM09_10845.
Acetate => Acetyl-CoA. ATP + Acetate + CoA <=> AMP + Diphosphate + Acetyl-CoA (R00235, EC 6.2.1.1). Catalysed by acetyl-CoA synthetase: acs (MBM09_07235).
Formate + Tetrahydrofolate => 10-Formyltetrahydrofolate. Tetrahydrofolate + Formate + ATP <=> ADP + Orthophosphate + 10-Formyltetrahydrofolate (R00943, EC 6.3.4.3). Catalysed by formate--tetrahydrofolate ligase: MBM09_11920.
10-Formyltetrahydrofolate => 5,10-Methenyltetrahydrofolate. 5,10-Methenyltetrahydrofolate + H2O <=> 10-Formyltetrahydrofolate + H+ (R01655, EC 3.5.4.9). Catalysed by methylenetetrahydrofolate dehydrogenase (NADP+) / methenyltetrahydrofolate cyclohydrolase: folD (MBM09_04640).
5,10-Methenyltetrahydrofolate => 5,10-Methylenetetrahydrofolate. 5,10-Methylenetetrahydrofolate + NADP+ <=> 5,10-Methenyltetrahydrofolate + NADPH (R01220, EC 1.5.1.5). Catalysed by methylenetetrahydrofolate dehydrogenase (NADP+) / methenyltetrahydrofolate cyclohydrolase: folD.
5,10-Methylenetetrahydrofolate => 5-Methyltetrahydrofolate. 5-Methyltetrahydrofolate + NAD+ <=> 5,10-Methylenetetrahydrofolate + NADH + H+ (R07168, EC 1.5.1.54). Catalysed by methylenetetrahydrofolate reductase (NADH): metF (MBM09_15355).
Oxaloacetate => Phosphoenolpyruvate. ATP + Oxaloacetate <=> ADP + Phosphoenolpyruvate + CO2 (R00341, EC 4.1.1.49). Catalysed by phosphoenolpyruvate carboxykinase (ATP): pckA (MBM09_03435), pckA (MBM09_07070).
L-Serine => O-Acetyl-L-serine. L-Serine + Acetyl-CoA <=> O-Acetyl-L-serine + CoA (R00586, EC 2.3.1.30). Catalysed by serine O-acetyltransferase: MBM09_15380.
D-Ribose 5-phosphate <=> 5-Phospho-alpha-D-ribose 1-diphosphate. ATP + D-Ribose 5-phosphate <=> AMP + 5-Phospho-alpha-D-ribose 1-diphosphate (R01049, EC 2.7.6.1). Catalysed by ribose-phosphate pyrophosphokinase: MBM09_00970.
(S)-3-Hydroxybutanoyl-CoA <=> Acetoacetyl-CoA. (S)-3-Hydroxybutanoyl-CoA + NADP+ <=> Acetoacetyl-CoA + NADPH + H+ (R01976, EC 1.1.1.157). Catalysed by 3-hydroxybutyryl-CoA dehydrogenase: MBM09_11450.
D-Glyceraldehyde 3-phosphate => 3-Phospho-D-glycerate. D-Glyceraldehyde 3-phosphate + NADP+ + H2O <=> 3-Phospho-D-glycerate + NADPH + H+ (R01058, EC 1.2.1.9). Catalysed by glyceraldehyde-3-phosphate dehydrogenase (NADP+): MBM09_15640.
2-Oxoglutarate => Succinyl-CoA. 2-Oxoglutarate + CoA + NAD+ <=> Succinyl-CoA + CO2 + NADH + H+ (R08549, EC 1.2.1.105). Catalysed by 2-oxoglutarate dehydrogenase E1 component: MBM09_00490; dihydrolipoyl dehydrogenase: lpdA; 2-oxoglutarate dehydrogenase E2 component (dihydrolipoamide succinyltransferase): odhB, MBM09_05920.
alpha-D-Glucose 6-phosphate <=> beta-D-Fructose 6-phosphate (R02740, EC 5.3.1.9). Catalysed by glucose-6-phosphate isomerase: pgi.
L-Serine => Ammonia + Pyruvate. L-Serine <=> Pyruvate + Ammonia (R00220, EC 4.3.1.19). Catalysed by threonine dehydratase: ilvA (MBM09_15660).
D-Gluconic acid => 6-Phospho-D-gluconate. ATP + D-Gluconic acid <=> ADP + 6-Phospho-D-gluconate (R01737, EC 2.7.1.12). Catalysed by gluconokinase: MBM09_06020.

The pathway described above: Carbon metabolism - Flaviramulus sp. BrNp1-15
KEGG pathway sabu01200
Class: Pathway map

Carbon metabolism is the most basic aspect of life. This map presents an overall view of central carbon metabolism, where the number of carbons is shown for each compound denoted by a circle, excluding a cofactor (CoA, CoM, THF, or THMPT) that is replaced by an asterisk. The map contains carbon utilization pathways of glycolysis (map00010), pentose phosphate pathway (map00030), and citrate cycle (map00020), and six known carbon fixation pathways (map00710 and map00720) as well as some pathways of methane metabolism (map00680). The six carbon fixation pathways are: (1) reductive pentose phosphate cycle (Calvin cycle) in plants and cyanobacteria that perform oxygenic photosynthesis, (2) reductive citrate cycle in photosynthetic green sulfur bacteria and some chemolithoautotrophs, (3) 3-hydroxypropionate bi-cycle in photosynthetic green nonsulfur bacteria, two variants of 4-hydroxybutyrate pathways in Crenarchaeota called (4) hydroxypropionate-hydroxybutyrate cycle and (5) dicarboxylate-hydroxybutyrate cycle, and (6) reductive acetyl-CoA pathway in methanogenic bacteria.

Modules complete in this genome:
Serine biosynthesis, glycerate-3P => serine (M00020)
Citrate cycle, first carbon oxidation, oxaloacetate => 2-oxoglutarate (M00010)
Citrate cycle, second carbon oxidation, 2-oxoglutarate => oxaloacetate (M00011)
Glyoxylate cycle (M00012)
Glycolysis, core module involving three-carbon compounds (M00002)
PRPP biosynthesis, ribose-5P => PRPP (M00005)
Pentose phosphate pathway, non-oxidative phase, fructose-6P => ribose-5P (M00007)
Citrate cycle (TCA cycle, Krebs cycle) (M00009)
Glycine cleavage system (M00621)
Phosphate acetyltransferase-acetate kinase pathway, acetyl-CoA => acetate (M00579)
CAM (Crassulacean acid metabolism), dark (M00168)
Pyruvate oxidation, pyruvate => acetyl-CoA (M00307)
CAM (Crassulacean acid metabolism), light (M00169)
